One subsystem of SRR22360824_bin.10 (ParkinsonLab/Chicken_microbiome), a genome-scale metabolic model of an organism or community that the file does not name: 11 reactions and 2 genes.

1. Adenosine:phosphate alpha-D-ribosyltransferase, EC 2.4.2.1
   Phosphate + Adenosine ⇌ Adenine + Ribose 1-phosphate  (cytosol)
   Genes: k141_110321_2108_1410 or k141_216028_6887_6090

2. Deoxyadenosine:orthophosphate ribosyltransferase, EC 2.4.2.1
   Phosphate + Deoxyadenosine ⇌ Adenine + deoxyribose-1-phosphate  (cytosol)
   Genes: k141_110321_2108_1410 or k141_216028_6887_6090

3. Deoxyguanosine:orthophosphate ribosyltransferase, EC 2.4.2.1
   Phosphate + Deoxyguanosine ⇌ Guanine + deoxyribose-1-phosphate  (cytosol)
   Genes: k141_110321_2108_1410 or k141_216028_6887_6090

4. guanosine:phosphate alpha-D-ribosyltransferase, EC 2.4.2.1
   Phosphate + Guanosine ⇌ Ribose 1-phosphate + Guanine  (cytosol)
   Genes: k141_110321_2108_1410 or k141_216028_6887_6090

5. inosine:phosphate alpha-D-ribosyltransferase, EC 2.4.2.1
   Phosphate + Inosine ⇌ Ribose 1-phosphate + HYXN  (cytosol)
   Genes: k141_110321_2108_1410 or k141_216028_6887_6090

6. Deoxyinosine:orthophosphate ribosyltransferase, EC 2.4.2.1
   Phosphate + Deoxyinosine ⇌ HYXN + deoxyribose-1-phosphate  (cytosol)
   Genes: k141_110321_2108_1410 or k141_216028_6887_6090

7. deoxyuridine:orthophosphate 2-deoxy-D-ribosyltransferase, EC 2.4.2.1
   Phosphate + Deoxyuridine ⇌ Uracil + deoxyribose-1-phosphate  (cytosol)
   Genes: k141_110321_2108_1410 or k141_216028_6887_6090

8. purine-nucleoside:phosphate ribosyltransferase, EC 2.4.2.1
   Phosphate + Nebularine ⇌ Ribose 1-phosphate + Purine  (cytosol)
   Genes: k141_110321_2108_1410 or k141_216028_6887_6090

9. N-Ribosylnicotinamide:orthophosphate ribosyltransferase, EC 2.4.2.1
   Phosphate + N-Ribosylnicotinamide → H+ + Ribose 1-phosphate + Nicotinamide  (cytosol)
   Genes: k141_110321_2108_1410 or k141_216028_6887_6090

10. Nicotinate D-ribonucleoside:orthophosphate ribosyltransferase, EC 2.4.2.1
   Phosphate + Nicotinate D-ribonucleoside → H+ + Ribose 1-phosphate + Niacin  (cytosol)
   Genes: k141_110321_2108_1410 or k141_216028_6887_6090

11. Xanthosine:orthophosphate ribosyltransferase, EC 2.4.2.1
   Phosphate + Xanthosine → Ribose 1-phosphate + XAN  (cytosol)
   Genes: k141_110321_2108_1410 or k141_216028_6887_6090

Subsystem: fluoroacetate and fluorothreonine biosynthesis